One subsystem of Saccharomyces cerevisiae-M-839.6428285154682 (SandraCastilloPriego/CarveFungi), a genome-scale metabolic model of Saccharomyces cerevisiae: 10 reactions and 6 genes.
The model file names no subsystems; reactions are grouped by the subsystem or pathway that their identifiers have in BiGG, VMH, KEGG or MetaCyc, so a group may be only a fragment of its pathway.

1. chorismate:L-glutamine aminotransferase (2.6.1.85)
   chorismate(2-) + L-glutamine zwitterion -> 4-amino-4-deoxychorismate(1-) + L-glutamate  (cytosol)
   Genes: NP_014431.1
   KEGG R01716

2. 4-amino-4-deoxychorismate pyruvate-lyase (4.1.3.38)
   4-amino-4-deoxychorismate(1-) -> 4-aminobenzoate + H+ + pyruvate  (cytosol)
   Genes: NP_014016.1
   KEGG R05553

3. 6-(hydroxymethyl)-7.8-dihydropterin:4-aminobenzoate 2-amino-4-hydroxydihydropteridine-6-methenyltransferase (2.5.1.15)
   2-amino-6-(hydroxymethyl)-7,8-dihydropteridin-4-one + 4-aminobenzoate -> 7,8-dihydropteroate + H2O  (cytosol)
   KEGG R03066

4. 7.8-dihydropteroate:L-glutamate ligase (ADP-forming) (6.3.2.12|6.3.2.17)
   ATP(4-) + 7,8-dihydropteroate + L-glutamate -> ADP(3-) + dihydrofolate(2-) + H+ + phosphate  (cytosol)
   Genes: NP_013831.1 or NP_012790.1 or NP_014884.1
   KEGG R02237

5. (7.8-dihydropterin-6-yl)methyl diphosphate:4-aminobenzoate 2-amino-4-hydroxy-7.8-dihydropteridine-6-methenyltransferase (2.5.1.15)
   (7,8-dihydropterin-6-yl)methyl diphosphate(3-) + 4-aminobenzoate -> 7,8-dihydropteroate + diphosphate(3-)  (cytosol)
   KEGG R03067

6. Tetrahydrofolate:L-glutamate gamma-ligase (ADP-forming) (6.3.2.17)
   ATP(4-) + L-glutamate + tetrahydropteroyl di-L-glutamate -> ADP(3-) + H+ + phosphate + tetrahydropteroyltri-L-glutamate(4-)  (cytosol)
   Genes: NP_014884.1
   KEGG R00942

7. Tetrahydrofolate:L-glutamate gamma-ligase (ADP-forming) (6.3.2.17)
   ATP(4-) + L-glutamate + (6S)-5,6,7,8-tetrahydrofolate -> ADP(3-) + H+ + phosphate + tetrahydropteroyl di-L-glutamate  (cytosol)
   Genes: NP_014884.1
   KEGG R00942

8. 7,8-dihydroneopterin-3'-triphosphate phosphohydrolase (alkaline optimum) (3.6.1.-), EC 3.1.3.1, 3.1.3.54, 3.1.7.6
   7,8-dihydroneopterin 3'-triphosphate(4-) + 3 H2O -> 7,8-dihydroneopterin + 3 phosphate + 2 H+  (cytosol)
   Genes: NP_010769.3
   KEGG R04620

9. 7,8-dihydroneopterin glycolaldehyde-lyase [6-(hydroxymethyl)-7,8-dihydropterin-forming] (4.1.2.25)
   7,8-dihydroneopterin -> 2-amino-6-(hydroxymethyl)-7,8-dihydropteridin-4-one + glycolaldehyde  (cytosol)
   KEGG R03504

10. ATP:6-hydroxymethyl-7.8-dihydropterin 6'-diphosphotransferase (2.7.6.3)
   2-amino-6-(hydroxymethyl)-7,8-dihydropteridin-4-one + ATP(4-) -> (7,8-dihydropterin-6-yl)methyl diphosphate(3-) + AMP(2-) + H+  (cytosol)
   KEGG R03503

Subsystem: Folate biosynthesis